Reactions with no subsystem in an organism or community that the file does not name
Subsystem of SRR9220419.asm1 (Gibbons-Lab/2021_microbiome_course_data), a genome-scale metabolic model of an organism or community that the file does not name. It holds 20 reactions and 15 genes.

1. Aryl alcohol dehydrogenase (AALDH)
   NADH + Phenylacetaldehyde ⇌ NAD+ + Phenylethyl alcohol  (cytosol)

2. Arginine deiminase (ARGDI_1)
   L-Arginine + H2O → L-Citrulline + H+ + Ammonia  (cytosol)
   Genes: k141_26_1

3. L-aspartate oxidase (deaminating; oxaloacetate) (ASPO5_2)
   L-Aspartate + H2O + O2 → Hydrogen peroxide + H+ + Ammonia + Oxaloacetate  (cytosol)
   Genes: k141_39_72

4. Carbamate kinase (CBMK4)
   ATP + CO2 + Ammonia → ADP + Carbamoyl phosphate + H+  (cytosol)
   Genes: k141_39_36

5. CTP synthase (NH3) (CTPS1_2)
   ATP + Ammonia + UTP → ADP + CTP + H+ + Phosphate  (cytosol)
   Genes: k141_63_6

6. Biomass reaction (Growth)
   0.000223 10-Formyltetrahydrofolate + 0.513689 L-Alanine + 0.000223 S-Adenosyl-L-methionine + 0.295792 L-Arginine + 0.241055 L-Asparagine + 0.241055 L-Aspartate + 54.1248 ATP + 0.005205 Calcium + 0.005205 Chloride + 0.000576 CoA + 0.0001 Co2+ + 0.133508 CTP + 0.000709 Copper + 0.09158 L-Cysteine + 0.026166 DATP + 0.027017 DCTP + 0.027017 DGTP + 0.026166 DTTP + 0.000223 FAD + 0.006715 Fe2+ + 0.007808 Iron (Fe3+) + 0.26316 L-Glutamine + 0.26316 L-Glutamate + 0.612638 Glycine + 0.215096 GTP + 48.6015 H2O + 0.094738 L-Histidine + 0.290529 L-Isoleucine + 0.195193 Potassium + 0.450531 L-Leucine + 0.343161 L-Lysine + 0.153686 L-Methionine + 0.008675 Magnesium + 0.000223 5,10-Methylenetetrahydrofolate + 0.000691 Manganese + 0.0001 Menaquinol 8 + 0.001831 NAD+ + 0.000447 NADP+ + 0.185265 L-Phenylalanine + 0.221055 L-Proline + 0.000223 Pyridoxal 5'-phosphate + 0.000223 Riboflavin C17H20N4O6 + 0.215792 L-Serine + 0.004338 Sulfate + 0.000223 5,6,7,8-Tetrahydrofolate + 0.000223 Thiamine diphosphate + 0.253687 L-Threonine + 0.056843 L-Tryptophan + 0.137896 L-Tyrosine + 0.1 Undecaprenyl-diphospho-N-acetylmuramoyl-(N-acetylglucosamine)-L-ala-D-glu-meso-2,6-diaminopimeloyl-D-ala-D-ala + 0.144104 UTP + 0.423162 L-Valine + 0.000341 Zinc → 53.95 ADP + 53.95 H+ + 53.9457 Phosphate + 0.773903 Diphosphate  (cytosol)

7. Cysteine lyase (nadph) (CYSLY3)
   L-Cysteine + H+ + NADPH → L-Alanine + Hydrogen sulfide + NADP+  (cytosol)
   Genes: k141_44_3
   MetaNetX MNXR97005

8. 1 4 dihydroxy 2 naphthoate octaprenyltransferase (DHNAOT_1)
   1,4-Dihydroxy-2-naphthoate + NAD+ + All-trans-Octaprenyl diphosphate → 2-Demethylmenaquinone 8 + CO2 + NADH + Diphosphate  (cytosol)

9. FGFT
   N2-Formyl-N1-(5-phospho-D-ribosyl)glycinamide + 2 H+ + 5,6,7,8-Tetrahydrofolate → N1-(5-Phospho-D-ribosyl)glycinamide + H2O + 5,10-Methenyltetrahydrofolate  (cytosol)
   Genes: k141_57_58

10. Fumarate reductase NADH (FRDx)
   Fumarate + H+ + NADH → NAD+ + Succinate  (cytosol)
   Genes: k141_61_1

11. Glutamine synthetase (GLNS_1)
   ATP + L-Glutamate + Ammonia → ADP + L-Glutamine + Phosphate  (cytosol)
   Genes: k141_30_7

12. Glutamyl tRNA synthetase (GLUTRS_2)
   ATP + L-Glutamate + TRNA (Glu) → AMP + L-Glutamyl-tRNA(Glu) + Diphosphate  (cytosol)
   Genes: k141_38_33

13. Histidinol dehydrogenase (HISTDa_1)
   L-Histidinol + NAD+ → 2 H+ + L-Histidinal + NADH  (cytosol)
   Genes: k141_20_4

14. Histidinal dehydrogenase (HISTDb_1)
   H2O + L-Histidinal + NAD+ → H+ + L-Histidine + NADH  (cytosol)
   Genes: k141_20_4

15. 2C-methyl-D-erythritol 2,4 cyclodiphosphate dehydratase (FRDX) (MECDPDH3_syn)
   2-C-methyl-D-erythritol 2,4-cyclodiphosphate + 2 Reduced ferredoxin + H+ → 2 Oxidized ferredoxin + 1-hydroxy-2-methyl-2-(E)-butenyl 4-diphosphate + H2O  (cytosol)
   Genes: k141_61_105

16. NADH peroxidase (NADHPO), EC 1.11.1.1
   Hydrogen peroxide + H+ + NADH → 2 H2O + NAD+  (cytosol)
   Genes: k141_22_20 or k141_61_160
   Rhea 18509, 18510; KEGG R00090; MetaNetX MNXR101879

17. NADH oxidase (NOX), EC 1.6.3.1, 1.6.3.3
   H+ + NADH + O2 → Hydrogen peroxide + NAD+  (cytosol)
   Genes: k141_22_19 and k141_22_20
   Rhea 11264, 11265; KEGG R07171; MetaNetX MNXR102010

18. L-phenylalanine oxidoreductase (decarboxylating) (PHEOR)
   O2 + L-Phenylalanine → CO2 + H2O + 2 Phenylacetamide  (cytosol)

19. Amidase (AMID2_1)
   H2O + 2 Phenylacetamide → H+ + Ammonia + Phenylacetic acid  (cytosol)
   Genes: k141_41_75

20. Anthranilate synthase (NH3) (ANSN)
   Chorismate + Ammonia → Anthranilate + H2O + Pyruvate  (cytosol)